One subsystem of GCA_000297775.1 (dienerlab/2026_strain_course), a genome-scale metabolic model of an organism or community that the file does not name: 81 reactions and 11 genes.

- H+ + NADH + (2E)-Dodecenoyl-[acp] → NAD + Dodecanoyl-ACP in the cytosol. Dodecanoyl-[acyl-carrier protein]:malonyl-CoA C-acyltransferase(decarboxylating, oxoacyl- and enoyl-reducing) (EC 2.3.1.85, 2.3.1.86), encoded by JH815513_1_159 or JH815513_1_61 or JH815513_1_62 or JH815514_1_201 or JH815514_1_47 or JH815518_1_132. KEGG R04724; MetaNetX MNXR109080.
- H+ + Dodecanoyl-ACP + Malonyl-acyl-carrierprotein- → CO2 + 3-oxotetradecanoyl-acp + ACP in the cytosol. dodecanoyl-[acyl-carrier-protein]:malonyl-[acyl-carrier-protein] C-acyltransferase (decarboxylating) (EC 2.3.1.179, 2.3.1.41), encoded by JH815513_1_159 or JH815513_1_288 or JH815513_1_292 or JH815513_1_61 or JH815513_1_62 or JH815514_1_201 or JH815514_1_47. KEGG R04726; MetaNetX MNXR109082.
- NADP + HMA ⇌ H+ + NADPH + 3-oxotetradecanoyl-acp in the cytosol. (3R)-3-Hydroxytetradecanoyl-[acyl-carrier-protein]:NADP+ oxidoreductase (EC 2.3.1.85, 2.3.1.86), encoded by JH815513_1_159 or JH815513_1_290 or JH815513_1_61 or JH815513_1_62 or JH815514_1_201 or JH815514_1_47. KEGG R04566; MetaNetX MNXR94944.
- H2O + Dodecanoyl-ACP → H+ + ACP + ddca in the cytosol. Dodecanoyl-[acyl-carrier-protein] hydrolase (EC 3.1.2.21), encoded by JH815519_1_159 or JH815519_1_173. KEGG R04014; MetaNetX MNXR108591.
- (R)-3-Hydroxybutanoyl-[acyl-carrier protein] → H2O + But-2-enoyl-[acyl-carrier protein] in the cytosol. (3R)-3-Hydroxybutanoyl-[acyl-carrier-protein] hydro-lyase (EC 4.2.1.59), no gene assigned. KEGG R04428; MetaNetX MNXR94886.
- H+ + NADH + But-2-enoyl-[acyl-carrier protein] → NAD + Butyryl-ACP in the cytosol. Butyryl-[acyl-carrier protein]:malonyl-CoA C-acyltransferase(decarboxylating, oxoacyl- and enoyl-reducing) (EC 2.3.1.85, 2.3.1.86), encoded by JH815513_1_159 or JH815513_1_61 or JH815513_1_62 or JH815514_1_201 or JH815514_1_47 or JH815518_1_132. KEGG R04429; MetaNetX MNXR108883.
- H+ + Butyryl-ACP + Malonyl-acyl-carrierprotein- → CO2 + 3-Oxohexanoyl-[acp] + ACP in the cytosol. butyryl-[acyl-carrier protein]:malonyl-[acyl-carrier-protein] C-acyltransferase (decarboxylating) (EC 2.3.1.179, 2.3.1.41), encoded by JH815513_1_159 or JH815513_1_288 or JH815513_1_292 or JH815513_1_61 or JH815513_1_62 or JH815514_1_201 or JH815514_1_47. KEGG R04952; MetaNetX MNXR109245.
- NADP + D-3-Hydroxyhexanoyl-[acp] ⇌ H+ + NADPH + 3-Oxohexanoyl-[acp] in the cytosol. (3R)-3-Hydroxyhexanoyl-[acyl-carrier-protein]:NADP+ oxidoreductase (EC 2.3.1.85, 2.3.1.86), encoded by JH815513_1_159 or JH815513_1_290 or JH815513_1_61 or JH815513_1_62 or JH815514_1_201 or JH815514_1_47. KEGG R04953; MetaNetX MNXR94952.
- (R)-3-Hydroxyacyl-[acyl-carrier protein] ⇌ H2O + But-2-enoyl-[acyl-carrier protein] in the cytosol. 3-hydroxyacyl-[acyl-carrier-protein] dehydratase (n-C4:0) (EC 4.2.1.59), no gene assigned.
- D-3-Hydroxyhexanoyl-[acp] ⇌ H2O + (2E)-Hexenoyl-[acp] in the cytosol. (3R)-3-Hydroxybutanoyl-[acyl-carrier-protein] hydro-lyase (EC 2.3.1.85, 2.3.1.86), encoded by JH815513_1_159 or JH815513_1_61 or JH815513_1_62 or JH815514_1_201 or JH815514_1_47. KEGG R04954; MetaNetX MNXR94887.
- H+ + NADH + (2E)-Hexenoyl-[acp] → NAD + Hexanoyl-ACP in the cytosol. Hexanoyl-[acyl-carrier protein]:malonyl-CoA C-acyltransferase(decarboxylating, oxoacyl- and enoyl-reducing) (EC 2.3.1.85, 2.3.1.86), encoded by JH815513_1_159 or JH815513_1_61 or JH815513_1_62 or JH815514_1_201 or JH815514_1_47 or JH815518_1_132. KEGG R04955; MetaNetX MNXR109246.
- H+ + Hexanoyl-ACP + Malonyl-acyl-carrierprotein- → CO2 + 3-oxooctanoyl-acp + ACP in the cytosol. hexanoyl-[acyl-carrier protein]:malonyl-[acyl-carrier-protein] C-acyltransferase (decarboxylating) (EC 2.3.1.179, 2.3.1.41), encoded by JH815513_1_159 or JH815513_1_288 or JH815513_1_292 or JH815513_1_61 or JH815513_1_62 or JH815514_1_201 or JH815514_1_47. KEGG R04957; MetaNetX MNXR109248.
- NADP + (R)-3-Hydroxyoctanoyl-[acyl-carrier protein] ⇌ H+ + NADPH + 3-oxooctanoyl-acp in the cytosol. (3R)-3-Hydroxyoctanoyl-[acyl-carrier-protein]:NADP+ oxidoreductase (EC 2.3.1.85, 2.3.1.86), encoded by JH815513_1_159 or JH815513_1_290 or JH815513_1_61 or JH815513_1_62 or JH815514_1_201 or JH815514_1_47. KEGG R04536; MetaNetX MNXR94953.
- R-3-hydroxypalmitoyl-acyl-carrierprotein- ⇌ H2O + (2E)-Hexadecenoyl-[acp] in the cytosol. (3R)-3-Hydroxypalmitoyl-[acyl-carrier-protein] hydro-lyase (EC 2.3.1.85, 2.3.1.86), encoded by JH815513_1_159 or JH815513_1_61 or JH815513_1_62 or JH815514_1_201 or JH815514_1_47. KEGG R04544; MetaNetX MNXR94881.
- H+ + NADH + (2E)-Hexadecenoyl-[acp] → NAD + hexadecanoyl-acp in the cytosol. Hexadecanoyl-[acyl-carrier protein]:malonyl-CoA C-acyltransferase(decarboxylating, oxoacyl- and enoyl-reducing) (EC 2.3.1.85, 2.3.1.86), encoded by JH815513_1_159 or JH815513_1_61 or JH815513_1_62 or JH815514_1_201 or JH815514_1_47 or JH815518_1_132. KEGG R04969; MetaNetX MNXR109258.
- H+ + NADH + (2E)-Hexadecenoyl-[acp] → NAD + Palmitoyl-ACP in the cytosol. trans hexadecenoyl-[acp] reductase (EC 1.3.1.9), encoded by JH815518_1_132.
- H+ + Malonyl-acyl-carrierprotein- + Palmitoyl-ACP → CO2 + ACP + 3-Oxooctadecanoyl-[acyl-carrier protein] in the cytosol. 3-oxoacyl-[acyl-carrier-protein] synthase (n-C18:0) (EC 2.3.1.179, 2.3.1.41), encoded by JH815513_1_288.
- H+ + NADPH + 3-Oxooctadecanoyl-[acyl-carrier protein] ⇌ NADP + R-3-Hydroxyoctadecanoyl-acyl-carrierprotein- in the cytosol. 3-oxoacyl-[acyl-carrier-protein] reductase (n-C18:0) (EC 1.1.1.100), encoded by JH815513_1_290.
- R-3-Hydroxyoctadecanoyl-acyl-carrierprotein- → H2O + trans-octadec-2-enoyl-[acyl-carrier protein] in the cytosol. 3-hydroxyacyl-[acyl-carrier-protein] dehydratase (n-C18:0) (EC 4.2.1.59), no gene assigned. KEGG R07764; MetaNetX MNXR94883.
- (R)-3-Hydroxyoctanoyl-[acyl-carrier protein] → H2O + (2E)-Octenoyl-[acp] in the cytosol. (3R)-3-Hydroxybutanoyl-[acyl-carrier-protein] hydro-lyase (EC 2.3.1.85, 2.3.1.86), encoded by JH815513_1_159 or JH815513_1_61 or JH815513_1_62 or JH815514_1_201 or JH815514_1_47. KEGG R04537; MetaNetX MNXR94888.
- H+ + NADH + (2E)-Octenoyl-[acp] → NAD + Octanoyl-ACP in the cytosol. Octanoyl-[acyl-carrier protein]:malonyl-CoA C-acyltransferase(decarboxylating, oxoacyl- and enoyl-reducing) (EC 2.3.1.85, 2.3.1.86), encoded by JH815513_1_159 or JH815513_1_61 or JH815513_1_62 or JH815514_1_201 or JH815514_1_47 or JH815518_1_132. KEGG R04958; MetaNetX MNXR109249.
- H+ + Octanoyl-ACP + Malonyl-acyl-carrierprotein- → CO2 + 3-oxodecanoyl-acp + ACP in the cytosol. Octanoyl-[acyl-carrier protein]:malonyl-[acyl-carrier-protein] C-acyltransferase (decarboxylating) (EC 2.3.1.179, 2.3.1.41), encoded by JH815513_1_159 or JH815513_1_288 or JH815513_1_292 or JH815513_1_61 or JH815513_1_62 or JH815514_1_201 or JH815514_1_47. KEGG R04960; MetaNetX MNXR109251.
- H+ + NADPH + 3-oxodecanoyl-acp → NADP + (R)-3-Hydroxydecanoyl-[acyl-carrier protein] in the cytosol. (3R)-3-Hydroxydecanoyl-[acyl-carrier-protein]:NADP+ oxidoreductase (EC 2.3.1.85, 2.3.1.86), encoded by JH815513_1_159 or JH815513_1_290 or JH815513_1_61 or JH815513_1_62 or JH815514_1_201 or JH815514_1_47. KEGG R04534; MetaNetX MNXR94941.
- (R)-3-Hydroxydecanoyl-[acyl-carrier protein] ⇌ H2O + (2E)-Decenoyl-[acp] in the cytosol. (3R)-3-Hydroxybutanoyl-[acyl-carrier-protein] hydro-lyase (EC 2.3.1.85, 2.3.1.86), encoded by JH815513_1_159 or JH815513_1_61 or JH815513_1_62 or JH815514_1_201 or JH815514_1_47. KEGG R04535; MetaNetX MNXR94876.
- H+ + NADH + (2E)-Decenoyl-[acp] → NAD + Decanoyl-ACP in the cytosol. Decanoyl-[acyl-carrier protein]:malonyl-CoA C-acyltransferase(decarboxylating, oxoacyl- and enoyl-reducing) (EC 2.3.1.85, 2.3.1.86), encoded by JH815513_1_159 or JH815513_1_61 or JH815513_1_62 or JH815514_1_201 or JH815514_1_47 or JH815518_1_132. KEGG R04961; MetaNetX MNXR109252.
- H+ + Decanoyl-ACP + Malonyl-acyl-carrierprotein- → CO2 + 3-oxododecanoyl-acp + ACP in the cytosol. Decanoyl-[acyl-carrier protein]:malonyl-[acyl-carrier-protein] C-acyltransferase (decarboxylating) (EC 2.3.1.179, 2.3.1.41), encoded by JH815513_1_159 or JH815513_1_288 or JH815513_1_292 or JH815513_1_61 or JH815513_1_62 or JH815514_1_201 or JH815514_1_47. KEGG R04963; MetaNetX MNXR109254.
- NADP + D-3-Hydroxydodecanoyl-[acp] ⇌ H+ + NADPH + 3-oxododecanoyl-acp in the cytosol. (3R)-3-Hydroxydodecanoyl-[acyl-carrier-protein]:NADP+ oxidoreductase (EC 2.3.1.85, 2.3.1.86), encoded by JH815513_1_159 or JH815513_1_290 or JH815513_1_61 or JH815513_1_62 or JH815514_1_201 or JH815514_1_47. KEGG R04964; MetaNetX MNXR94942.
- H2O + Decanoyl-ACP → H+ + ACP + Decanoate in the cytosol. fatty-acyl-ACP hydrolase (EC 3.1.2.14), no gene assigned. KEGG R08158; MetaNetX MNXR111735.
- H2O + Octanoyl-ACP → H+ + ACP + octanoate in the cytosol. fatty-acyl-ACP hydrolase (EC 3.1.2.14), no gene assigned. KEGG R08157; MetaNetX MNXR111734.
- HMA ⇌ H2O + (2E)-Tetradecenoyl-[acp] in the cytosol. (3R)-3-Hydroxypalmitoyl-[acyl-carrier-protein] hydro-lyase (EC 2.3.1.85, 2.3.1.86), encoded by JH815513_1_159 or JH815513_1_61 or JH815513_1_62 or JH815514_1_201 or JH815514_1_47. KEGG R04568; MetaNetX MNXR94879.
- H+ + NADH + (2E)-Tetradecenoyl-[acp] → NAD + Myristoyl-ACP in the cytosol. Tetradecanoyl-[acyl-carrier protein]:malonyl-CoA C-acyltransferase(decarboxylating, oxoacyl- and enoyl-reducing) (EC 2.3.1.85, 2.3.1.86), encoded by JH815513_1_159 or JH815513_1_61 or JH815513_1_62 or JH815514_1_201 or JH815514_1_47 or JH815518_1_132. KEGG R04966; MetaNetX MNXR109255.
- H+ + Myristoyl-ACP + Malonyl-acyl-carrierprotein- → CO2 + 3-oxohexadecanoyl-acp + ACP in the cytosol. Tetradecanoyl-[acyl-carrier protein]:malonyl-[acyl-carrier-protein] C-acyltransferase (decarboxylating) (EC 2.3.1.179, 2.3.1.41), encoded by JH815513_1_159 or JH815513_1_288 or JH815513_1_292 or JH815513_1_61 or JH815513_1_62 or JH815514_1_201 or JH815514_1_47. KEGG R04968; MetaNetX MNXR109257.
- NADP + R-3-hydroxypalmitoyl-acyl-carrierprotein- ⇌ H+ + NADPH + 3-oxohexadecanoyl-acp in the cytosol. (3R)-3-Hydroxypalmitoyl-[acyl-carrier-protein]:NADP+ oxidoreductase (EC 2.3.1.85, 2.3.1.86), encoded by JH815513_1_159 or JH815513_1_290 or JH815513_1_61 or JH815513_1_62 or JH815514_1_201 or JH815514_1_47. KEGG R04543; MetaNetX MNXR94946.
- H2O + Myristoyl-ACP → H+ + ACP + Myristic acid in the cytosol. fatty-acyl-ACP hydrolase (EC 3.1.2.14), no gene assigned. KEGG R08159; MetaNetX MNXR111736.
- NADP + (R)-3-Hydroxybutanoyl-[acyl-carrier protein] ⇌ H+ + NADPH + Acetoacetyl-ACP in the cytosol. (3R)-3-Hydroxybutanoyl-[acyl-carrier protein]:NADP+ oxidoreductase (EC 2.3.1.85, 2.3.1.86), encoded by JH815513_1_159 or JH815513_1_290 or JH815513_1_61 or JH815513_1_62 or JH815514_1_201 or JH815514_1_47. KEGG R04533; MetaNetX MNXR94951.
- H+ + Malonyl-acyl-carrierprotein- + Acetyl-ACP → CO2 + Acetoacetyl-ACP + ACP in the cytosol. Acyl-[acyl-carrier-protein]:malonyl-[acyl-carrier-protein] C-acyltransferase (decarboxylating) (EC 2.3.1.179, 2.3.1.41), encoded by JH815513_1_159 or JH815513_1_288 or JH815513_1_292 or JH815513_1_61 or JH815513_1_62 or JH815514_1_201 or JH815514_1_47. KEGG R04355; MetaNetX MNXR100912.
- H+ + NADPH + 4-methyl-3-oxo-hexanoyl-ACP ⇌ NADP + 4-methyl-3-hydroxy-hexanoyl-ACP in the cytosol. 4-methyl-3-oxo-hexanoyl-ACP:NADP+ oxidoreductase (EC 1.1.1.100), encoded by JH815513_1_290.
- H+ + NADPH + 6-methyl-3-oxo-octanoyl-ACP ⇌ NADP + 6-methyl-3-hydroxy-octanoyl-ACP in the cytosol. 6-methyl-3-oxo-octanoyl-ACP:NADP+ oxidoreductase (EC 1.1.1.100), encoded by JH815513_1_290.
- H+ + NADPH + 8-methyl-3-oxo-decanoyl-ACP ⇌ NADP + 8-methyl-3-hydroxy-decanoyl-ACP in the cytosol. 8-methyl-3-oxo-decanoyl-ACP:NADP+ oxidoreductase (EC 1.1.1.100), encoded by JH815513_1_290.
- H+ + NADPH + 10-methyl-3-oxo-dodecanoyl-ACP ⇌ NADP + 10-methyl-3-hydroxy-dodecanoyl-ACP in the cytosol. 10-methyl-3-oxo-dodecanoyl-ACP:NADP+ oxidoreductase (EC 1.1.1.100), encoded by JH815513_1_290.
- H+ + NADPH + 12-methyl-3-oxo-tetra-decanoyl-ACP ⇌ NADP + 12-methyl-3-hydroxy-tetra-decanoyl-ACP in the cytosol. 12-methyl-3-oxo-tetra-decanoyl-ACP:NADP+ oxidoreductase (EC 1.1.1.100), encoded by JH815513_1_290.
- H+ + NADPH + 14-methyl-3-oxo-hexa-decanoyl-ACP ⇌ NADP + 14-methyl-3-hydroxy-hexa-decanoyl-ACP in the cytosol. 14-methyl-3-oxo-hexa-decanoyl-ACP:NADP+ oxidoreductase (EC 1.1.1.100), encoded by JH815513_1_290.
- H+ + NADPH + 5-methyl-3-oxo-hexanoyl-ACP ⇌ NADP + 5-methyl-3-hydroxy-hexanoyl-ACP in the cytosol. 5-methyl-3-oxo-hexanoyl-ACP:NADP+ oxidoreductase (EC 1.1.1.100), encoded by JH815513_1_290.
- H+ + NADPH + 7-methyl-3-oxo-octanoyl-ACP ⇌ NADP + 7-methyl-3-hydroxy-octanoyl-ACP in the cytosol. 7-methyl-3-oxo-octanoyl-ACP:NADP+ oxidoreductase (EC 1.1.1.100), encoded by JH815513_1_290.
- H+ + NADPH + 9-methyl-3-oxo-decanoyl-ACP ⇌ NADP + 9-methyl-3-hydroxy-decanoyl-ACP in the cytosol. 9-methyl-3-oxo-decanoyl-ACP:NADP+ oxidoreductase (EC 1.1.1.100), encoded by JH815513_1_290.
- H+ + NADPH + 11-methyl-3-oxo-dodecanoyl-ACP ⇌ NADP + 11-methyl-3-hydroxy-dodecanoyl-ACP in the cytosol. 11-methyl-3-oxo-dodecanoyl-ACP:NADP+ oxidoreductase (EC 1.1.1.100), encoded by JH815513_1_290.
- H+ + NADPH + 13-methyl-3-oxo-tetra-decanoyl-ACP ⇌ NADP + 13-methyl-3-hydroxy-tetra-decanoyl-ACP in the cytosol. 13-methyl-3-oxo-tetra-decanoyl-ACP:NADP+ oxidoreductase (EC 1.1.1.100), encoded by JH815513_1_290.
- H+ + NADPH + 15-methyl-3-oxo-hexa-decanoyl-ACP ⇌ NADP + 15-methyl-3-hydroxy-hexa-decanoyl-ACP in the cytosol. 15-methyl-3-oxo-hexa-decanoyl-ACP:NADP+ oxidoreductase (EC 1.1.1.100), encoded by JH815513_1_290.
- H+ + NADPH + 4-methyl-3-oxo-pentanoyl-ACP ⇌ NADP + 4-methyl-3-hydroxy-pentanoyl-ACP in the cytosol. 4-methyl-3-oxo-pentanoyl-ACP:NADP+ oxidoreductase (EC 1.1.1.100), encoded by JH815513_1_290.
- H+ + NADPH + 6-methyl-3-oxo-heptanoyl-ACP ⇌ NADP + 6-methyl-3-hydroxy-heptanoyl-ACP in the cytosol. 6-methyl-3-oxo-heptanoyl-ACP:NADP+ oxidoreductase (EC 1.1.1.100), encoded by JH815513_1_290.
- H+ + NADPH + 8-methyl-3-oxo-nonanoyl-ACP ⇌ NADP + 8-methyl-3-hydroxy-nonanoyl-ACP in the cytosol. 8-methyl-3-oxo-nonanoyl-ACP:NADP+ oxidoreductase (EC 1.1.1.100), encoded by JH815513_1_290.
- H+ + NADPH + 10-methyl-3-oxo-undecanoyl-ACP ⇌ NADP + 10-methyl-3-hydroxy-undecanoyl-ACP in the cytosol. 10-methyl-3-oxo-undecanoyl-ACP:NADP+ oxidoreductase (EC 1.1.1.100), encoded by JH815513_1_290.
- H+ + NADPH + 12-methyl-3-oxo-tridecanoyl-ACP ⇌ NADP + 12-methyl-3-hydroxy-tridecanoyl-ACP in the cytosol. 12-methyl-3-oxo-tridecanoyl-ACP:NADP+ oxidoreductase (EC 1.1.1.100), encoded by JH815513_1_290.
- H+ + NADPH + 14-methyl-3-oxo-pentadecanoyl-ACP ⇌ NADP + 14-methyl-3-hydroxy-pentadecanoyl-ACP in the cytosol. 14-methyl-3-oxo-pentadecanoyl-ACP:NADP+ oxidoreductase (EC 1.1.1.100), encoded by JH815513_1_290.
- H+ + NADPH + 3-Oxooctodecanoyl-ACP ⇌ NADP + 3-Hydroxyoctodecanoyl-ACP in the cytosol. 3-Hydroxyoctodecanoyl-ACP:NADP+ oxidoreductase (EC 1.1.1.100), encoded by JH815513_1_290.
- H+ + NADH + trans-2,3-Dehydroacyl-[acyl-carrier protein] → NAD + Acyl-[acyl-carrier protein] in the cytosol. acyl-[acyl-carrier-protein]:NAD+ oxidoreductase (EC 1.3.1.9), encoded by JH815518_1_132. KEGG R01403; MetaNetX MNXR106970.
- R-3-hydroxypalmitoyl-acyl-carrierprotein- ⇌ H2O + 2-Hexadecenoyl-[acyl-carrier protein] in the cytosol. (3R)-3-Hydroxypalmitoyl-[acyl-carrier protein] hydro-lyase (EC 4.2.1.59), no gene assigned.
- H+ + NADH + (2E)-Octadecenoyl-[acp] → NAD + Stearoyl-[acyl-carrier protein] in the cytosol. rxn07579 (EC 1.3.1.9), encoded by JH815518_1_132. KEGG R07765; MetaNetX MNXR111353.
- H2O + Stearoyl-[acyl-carrier protein] → H+ + ACP + ocdca in the cytosol. RXN-9548 (EC 3.1.2.14), no gene assigned.
- H+ + Malonyl-acyl-carrierprotein- + cis-dec-3-enoyl-[acyl-carrier protein] → CO2 + ACP + 3-oxo-cis-dodec-5-enoyl-[acyl-carrier protein] in the cytosol. 3-oxoacyl-[acyl-carrier-protein] synthase (n-C12:1) (EC 2.3.1.179, 2.3.1.41), encoded by JH815513_1_288.
- H+ + NADPH + 3-oxo-cis-dodec-5-enoyl-[acyl-carrier protein] ⇌ NADP + (R)-3-hydroxy-cis-dodec-5-enoyl-[acyl-carrier protein] in the cytosol. 3-oxoacyl-[acyl-carrier-protein] reductase (n-C12:1) (EC 1.1.1.100), encoded by JH815513_1_290.
- (R)-3-hydroxy-cis-dodec-5-enoyl-[acyl-carrier protein] → H2O + trans-3-cis-5-dodecenoyl-[acyl-carrier protein] in the cytosol. 3-hydroxyacyl-[acyl-carrier-protein] dehydratase (n-C12:1) (EC 4.2.1.59), no gene assigned.
- H+ + NADH + trans-3-cis-5-dodecenoyl-[acyl-carrier protein] ⇌ NAD + cis-dodec-5-enoyl-[acyl-carrier protein] in the cytosol. enoyl-[acyl-carrier-protein] reductase (NADH) (n-C12:1) (EC 1.3.1.9), encoded by JH815518_1_132.
- H+ + Malonyl-acyl-carrierprotein- + cis-dodec-5-enoyl-[acyl-carrier protein] → CO2 + ACP + 3-oxo-cis-myristol-7-eoyl-[acyl-carrier protein] in the cytosol. 3-oxoacyl-[acyl-carrier-protein] synthase (n-C14:1) (EC 2.3.1.179, 2.3.1.41), encoded by JH815513_1_288.
- H+ + NADPH + 3-oxo-cis-myristol-7-eoyl-[acyl-carrier protein] ⇌ NADP + (R)-3-hydroxy-cis-myristol-7-eoyl-[acyl-carrier protein] in the cytosol. 3-oxoacyl-[acyl-carrier-protein] reductase (n-C14:1) (EC 1.1.1.100), encoded by JH815513_1_290.
- (R)-3-hydroxy-cis-myristol-7-eoyl-[acyl-carrier protein] → H2O + trans-3-cis-7-myristoleoyl-[acyl-carrier protein] in the cytosol. 3-hydroxyacyl-[acyl-carrier-protein] dehydratase (n-C14:1) (EC 4.2.1.59), no gene assigned.
- H+ + NADH + trans-3-cis-7-myristoleoyl-[acyl-carrier protein] ⇌ NAD + Tetradecenoyl-ACP in the cytosol. enoyl-[acyl-carrier-protein] reductase (NADH) (n-C14:1) (EC 1.3.1.9), encoded by JH815518_1_132.
- H+ + Malonyl-acyl-carrierprotein- + Tetradecenoyl-ACP → CO2 + ACP + 3-oxo-cis-palm-9-eoyl-[acyl-carrier protein] in the cytosol. 3-oxoacyl-[acyl-carrier-protein] synthase (n-C16:1) (EC 2.3.1.179, 2.3.1.41), encoded by JH815513_1_288.
- H+ + NADPH + 3-oxo-cis-palm-9-eoyl-[acyl-carrier protein] ⇌ NADP + (R)-3-hydroxy-cis-palm-9-eoyl-[acyl-carrier protein] in the cytosol. 3-oxoacyl-[acyl-carrier-protein] reductase (n-C16:1) (EC 1.1.1.100), encoded by JH815513_1_290.
- (R)-3-hydroxy-cis-palm-9-eoyl-[acyl-carrier protein] → H2O + trans-3-cis-9-palmitoleoyl-[acyl-carrier protein] in the cytosol. 3-hydroxyacyl-[acyl-carrier-protein] dehydratase (n-C16:1) (EC 4.2.1.59), no gene assigned.
- H+ + NADH + trans-3-cis-9-palmitoleoyl-[acyl-carrier protein] ⇌ NAD + Hexadecenoyl-ACP in the cytosol. enoyl-[acyl-carrier-protein] reductase (NADH) (n-C16:1) (EC 1.3.1.9), encoded by JH815518_1_132.
- H+ + Malonyl-acyl-carrierprotein- + Hexadecenoyl-ACP → CO2 + ACP + 3-oxo-cis-vacc-11-enoyl-[acyl-carrier protein] in the cytosol. 3-oxoacyl-[acyl-carrier-protein] synthase (n-C18:1) (EC 2.3.1.179, 2.3.1.41), encoded by JH815513_1_288.
- H+ + NADPH + 3-oxo-cis-vacc-11-enoyl-[acyl-carrier protein] ⇌ NADP + (R)-3-hydroxy-cis-vacc-11-enoyl-[acyl-carrier protein] in the cytosol. 3-oxoacyl-[acyl-carrier-protein] reductase (n-C18:1) (EC 1.1.1.100), encoded by JH815513_1_290.
- (R)-3-hydroxy-cis-vacc-11-enoyl-[acyl-carrier protein] → H2O + trans-3-cis-11-vacceoyl-[acyl-carrier protein] in the cytosol. 3-hydroxyacyl-[acyl-carrier-protein] dehydratase (n-C18:1) (EC 4.2.1.59), no gene assigned.
- H+ + NADH + trans-3-cis-11-vacceoyl-[acyl-carrier protein] ⇌ NAD + Octadecenoyl-ACP in the cytosol. enoyl-[acyl-carrier-protein] reductase (NADH) (n-C18:1) (EC 1.3.1.9), encoded by JH815518_1_132.
- H2O + Octadecanoyl-ACP → H+ + ACP + ocdca in the cytosol. fatty-acyl-ACP hydrolase (EC 3.1.2.14), no gene assigned.
- 12 H+ + 8 NADPH + 4 Malonyl-acyl-carrierprotein- + Iso-C6:0 ACP → 4 H2O + 8 NADP + 4 CO2 + 4 ACP + Iso-C14:0 ACP in the cytosol. b-ketoacyl synthetase (Iso-C14:0) (EC 2.3.1.179, 2.3.1.41), encoded by JH815513_1_288.
- 12 H+ + 8 NADPH + 4 Malonyl-acyl-carrierprotein- + Iso-C7:0 ACP → 4 H2O + 8 NADP + 4 CO2 + 4 ACP + iso-C15:0 ACP in the cytosol. b-ketoacyl synthetase (Iso-C15:0) (EC 2.3.1.179, 2.3.1.41), encoded by JH815513_1_288.
- 15 H+ + 10 NADPH + 5 Malonyl-acyl-carrierprotein- + Fatty Acid (n-C5:0 ACP) → 5 H2O + 10 NADP + 5 CO2 + 5 ACP + pentadecanoyl-ACP (n-C15:0ACP) in the cytosol. b-ketoacyl synthetase (C15:0) (EC 2.3.1.179, 2.3.1.41), encoded by JH815513_1_288.
- 15 H+ + 10 NADPH + 5 Malonyl-acyl-carrierprotein- + Iso-C6:0 ACP → 5 H2O + 10 NADP + 5 CO2 + 5 ACP + Iso-C16:0 ACP in the cytosol. b-ketoacyl synthetase (Iso-C16:0) (EC 2.3.1.179, 2.3.1.41), encoded by JH815513_1_288.
- 18 H+ + 12 NADPH + 6 Malonyl-acyl-carrierprotein- + Fatty Acid (n-C5:0 ACP) → 6 H2O + 12 NADP + 6 CO2 + 6 ACP + heptadecanoyl-ACP (n-C17:0ACP) in the cytosol. b-ketoacyl synthetase (C17:0) (EC 2.3.1.179, 2.3.1.41), encoded by JH815513_1_288.

Subsystem: palmitoleate biosynthesis I (from (5Z)-dodec-5-enoate)